Pathway: Biosynthesis of secondary metabolites - Pseudomonas sp. NyZ201 (part 1 of 2)
KEGG pathway psny01110
Organism: Pseudomonas sp. NyZ201 (Prokaryotes > Bacteria > other Gammaproteobacteria > Pseudomonas)
The steps and any description are KEGG's general ones. This genome's genes are matched to them by orthology.
Only part of this genome's gene assignments is listed here.
Class: Pathway map

Valine/isoleucine biosynthesis, pyruvate => valine / 2-oxobutanoate => isoleucine (module M00019, complete in this genome)
(1) Pyruvate <=> (S)-2-Acetolactate. (S)-2-Acetolactate + CO2 <=> 2 Pyruvate (R00226, EC 2.2.1.6). Catalysed by acetolactate synthase I/III small subunit: ilvN (ACPFMA_04290).
(2) (S)-2-Acetolactate <=> 3-Hydroxy-3-methyl-2-oxobutanoic acid (R05071, EC 1.1.1.86). Catalysed by ketol-acid reductoisomerase: ilvC (ACPFMA_04295).
(3) 3-Hydroxy-3-methyl-2-oxobutanoic acid <=> (R)-2,3-Dihydroxy-3-methylbutanoate. (R)-2,3-Dihydroxy-3-methylbutanoate + NADP+ <=> 3-Hydroxy-3-methyl-2-oxobutanoic acid + NADPH + H+ (R04440, EC 1.1.1.86). Catalysed by ketol-acid reductoisomerase: ilvC.
* Alternative to steps 2-3: (S)-2-Acetolactate => (R)-2,3-Dihydroxy-3-methylbutanoate. (R)-2,3-Dihydroxy-3-methylbutanoate + NADP+ <=> (S)-2-Acetolactate + NADPH + H+ (R04439, EC 1.1.1.86). Catalysed by ketol-acid reductoisomerase: ilvC.
(4) (R)-2,3-Dihydroxy-3-methylbutanoate <=> 3-Methyl-2-oxobutanoic acid. (R)-2,3-Dihydroxy-3-methylbutanoate <=> 3-Methyl-2-oxobutanoic acid + H2O (R04441, EC 4.2.1.9). Catalysed by dihydroxy-acid dehydratase: ilvD (ACPFMA_01330).
(5) 3-Methyl-2-oxobutanoic acid <=> L-Valine. Reaction R01214.
(6) New starting compound: 2-Oxobutanoate <=> (S)-2-Aceto-2-hydroxybutanoate. Pyruvate + 2-Oxobutanoate <=> (S)-2-Aceto-2-hydroxybutanoate + CO2 (R08648, EC 2.2.1.6). Catalysed by acetolactate synthase I/III small subunit: ilvN.
(7) (S)-2-Aceto-2-hydroxybutanoate <=> (R)-3-Hydroxy-3-methyl-2-oxopentanoate (R05069, EC 1.1.1.86). Catalysed by ketol-acid reductoisomerase: ilvC.
(8) (R)-3-Hydroxy-3-methyl-2-oxopentanoate <=> (R)-2,3-Dihydroxy-3-methylpentanoate. (R)-2,3-Dihydroxy-3-methylpentanoate + NADP+ <=> (R)-3-Hydroxy-3-methyl-2-oxopentanoate + NADPH + H+ (R05068, EC 1.1.1.86). Catalysed by ketol-acid reductoisomerase: ilvC.
(9) (R)-2,3-Dihydroxy-3-methylpentanoate <=> (S)-3-Methyl-2-oxopentanoic acid. (R)-2,3-Dihydroxy-3-methylpentanoate <=> (S)-3-Methyl-2-oxopentanoic acid + H2O (R05070, EC 4.2.1.9). Catalysed by dihydroxy-acid dehydratase: ilvD.
(10) (S)-3-Methyl-2-oxopentanoic acid <=> L-Isoleucine. Reaction R02199.

Heme biosynthesis, plants and bacteria, glutamate => heme (module M00121, complete in this genome)
(1) L-Glutamate <=> L-Glutamyl-tRNA(Glu). tRNA(Glu) + L-Glutamate + ATP <=> L-Glutamyl-tRNA(Glu) + Diphosphate + AMP (R05578, EC 6.1.1.17). Catalysed by glutamyl-tRNA synthetase: gltX (ACPFMA_08135).
(2) L-Glutamyl-tRNA(Glu) <=> (S)-4-Amino-5-oxopentanoate. L-Glutamyl-tRNA(Glu) + NADPH + H+ <=> (S)-4-Amino-5-oxopentanoate + tRNA(Glu) + NADP+ (R04109, EC 1.2.1.70). Catalysed by glutamyl-tRNA reductase: hemA (ACPFMA_24775).
(3) (S)-4-Amino-5-oxopentanoate <=> 5-Aminolevulinate. Reaction R02272.
(4) 5-Aminolevulinate <=> Porphobilinogen. 2 5-Aminolevulinate <=> Porphobilinogen + 2 H2O (R00036, EC 4.2.1.24). Catalysed by porphobilinogen synthase: hemB (ACPFMA_00950).
(5) Porphobilinogen <=> Hydroxymethylbilane. 4 Porphobilinogen + H2O <=> Hydroxymethylbilane + 4 Ammonia (R00084, EC 2.5.1.61). Catalysed by hydroxymethylbilane synthase: hemC (ACPFMA_00845).
(6) Hydroxymethylbilane <=> Uroporphyrinogen III. Reaction R03165.
(7) Uroporphyrinogen III <=> Coproporphyrinogen III. Uroporphyrinogen III <=> Coproporphyrinogen III + 4 CO2 (R03197, EC 4.1.1.37). Catalysed by uroporphyrinogen decarboxylase: hemE (ACPFMA_01610).
(8) Coproporphyrinogen III <=> Protoporphyrinogen IX. Coproporphyrinogen III + Oxygen <=> Protoporphyrinogen IX + 2 CO2 + 2 H2O (R03220, EC 1.3.3.3). Catalysed by coproporphyrinogen III oxidase: hemF (ACPFMA_00115). Alternatively: Coproporphyrinogen III + 2 S-Adenosyl-L-methionine <=> Protoporphyrinogen IX + 2 CO2 + 2 L-Methionine + 2 5'-Deoxyadenosine (R06895, EC 1.3.98.3). Catalysed by oxygen-independent coproporphyrinogen III oxidase: hemN (ACPFMA_19265).
(9) Protoporphyrinogen IX => Protoporphyrin. Protoporphyrinogen IX + 3 Acceptor <=> Protoporphyrin + 3 Reduced acceptor (R12605, EC 1.3.99.-). Catalysed by protoporphyrinogen IX oxidase: hemJ (ACPFMA_02750).
(10) Protoporphyrin <=> Heme. Protoporphyrin + Fe2+ <=> Heme + 2 H+ (R00310, EC 4.98.1.1). Catalysed by protoporphyrin/coproporphyrin ferrochelatase: hemH (ACPFMA_24715).

Histidine biosynthesis, PRPP => histidine (module M00026, complete in this genome)
(1) 5-Phospho-alpha-D-ribose 1-diphosphate <=> 1-(5-Phospho-D-ribosyl)-ATP. 1-(5-Phospho-D-ribosyl)-ATP + Diphosphate <=> ATP + 5-Phospho-alpha-D-ribose 1-diphosphate (R01071, EC 2.4.2.17). Catalysed by ATP phosphoribosyltransferase: hisG (ACPFMA_23590).
(2) 1-(5-Phospho-D-ribosyl)-ATP <=> Phosphoribosyl-AMP. Reaction R04035.
(3) Phosphoribosyl-AMP <=> 5-(5-Phospho-D-ribosylaminoformimino)-1-(5-phosphoribosyl)-imidazole-4-carboxamide. Phosphoribosyl-AMP + H2O <=> 5-(5-Phospho-D-ribosylaminoformimino)-1-(5-phosphoribosyl)-imidazole-4-carboxamide (R04037, EC 3.5.4.19). Catalysed by phosphoribosyl-AMP cyclohydrolase: hisI (ACPFMA_26725).
(4) 5-(5-Phospho-D-ribosylaminoformimino)-1-(5-phosphoribosyl)-imidazole-4-carboxamide <=> N-(5'-Phospho-D-1'-ribulosylformimino)-5-amino-1-(5''-phospho-D-ribosyl)-4-imidazolecarboxamide. Reaction R04640.
(5) N-(5'-Phospho-D-1'-ribulosylformimino)-5-amino-1-(5''-phospho-D-ribosyl)-4-imidazolecarboxamide <=> D-erythro-1-(Imidazol-4-yl)glycerol 3-phosphate. N-(5'-Phospho-D-1'-ribulosylformimino)-5-amino-1-(5''-phospho-D-ribosyl)-4-imidazolecarboxamide + L-Glutamine <=> D-erythro-1-(Imidazol-4-yl)glycerol 3-phosphate + 1-(5'-Phosphoribosyl)-5-amino-4-imidazolecarboxamide + L-Glutamate (R04558, EC 4.3.2.10). Catalysed by imidazole glycerol-phosphate synthase subunit HisF: hisF (ACPFMA_26970); imidazole glycerol-phosphate synthase subunit HisH: hisH (ACPFMA_26985).
(6) D-erythro-1-(Imidazol-4-yl)glycerol 3-phosphate <=> 3-(Imidazol-4-yl)-2-oxopropyl phosphate. Reaction R03457.
(7) 3-(Imidazol-4-yl)-2-oxopropyl phosphate <=> L-Histidinol phosphate. L-Histidinol phosphate + 2-Oxoglutarate <=> 3-(Imidazol-4-yl)-2-oxopropyl phosphate + L-Glutamate (R03243, EC 2.6.1.9). Catalysed by histidinol-phosphate aminotransferase: hisC (ACPFMA_23580).
(8) L-Histidinol phosphate <=> L-Histidinol. Reaction R03013.
(9) L-Histidinol <=> L-Histidinal. L-Histidinol + NAD+ <=> L-Histidinal + NADH + H+ (R03012, EC 1.1.1.23). Catalysed by histidinol dehydrogenase: hisD (ACPFMA_23585).
(10) L-Histidinal <=> L-Histidine. L-Histidinal + H2O + NAD+ <=> L-Histidine + NADH + H+ (R01163, EC 1.1.1.23). Catalysed by histidinol dehydrogenase: hisD.

Ubiquinone biosynthesis, prokaryotes, chorismate (+ polyprenyl-PP) => ubiquinol (module M00117, complete in this genome)
(1) Chorismate <=> 4-Hydroxybenzoate. Reaction R01302.
(2) 4-Hydroxybenzoate + all-trans-Polyprenyl diphosphate <=> 4-Hydroxy-3-polyprenylbenzoate. all-trans-Polyprenyl diphosphate + 4-Hydroxybenzoate <=> 4-Hydroxy-3-polyprenylbenzoate + Diphosphate (R05000, EC 2.5.1.39). Catalysed by 4-hydroxybenzoate polyprenyltransferase: ubiA (ACPFMA_28185).
(3) 4-Hydroxy-3-polyprenylbenzoate <=> 2-Polyprenylphenol. 2-Polyprenylphenol + CO2 <=> 4-Hydroxy-3-polyprenylbenzoate (R04985, EC 4.1.1.98). Catalysed by flavin prenyltransferase: ubiX (ACPFMA_03480).
(4) 2-Polyprenylphenol <=> 2-Polyprenyl-6-hydroxyphenol. Reaction R08768.
(5) 2-Polyprenyl-6-hydroxyphenol <=> 2-Polyprenyl-6-methoxyphenol. 2-Polyprenyl-6-hydroxyphenol + S-Adenosyl-L-methionine <=> 2-Polyprenyl-6-methoxyphenol + S-Adenosyl-L-homocysteine (R08769, EC 2.1.1.222). Catalysed by 2-polyprenyl-6-hydroxyphenyl methylase / 3-demethylubiquinone-9 3-methyltransferase: ubiG (ACPFMA_07415).
(6) 2-Polyprenyl-6-methoxyphenol <=> 2-Methoxy-6-all-trans-polyprenyl-1,4-benzoquinol. 2-Polyprenyl-6-methoxyphenol + Oxygen <=> 2-Methoxy-6-all-trans-polyprenyl-1,4-benzoquinol + H2O (R12658, EC 1.14.13.-). Catalysed by 2-octaprenyl-6-methoxyphenol hydroxylase: ubiH (ACPFMA_01055).
(7) 2-Methoxy-6-all-trans-polyprenyl-1,4-benzoquinol <=> 5-Methoxy-2-methyl-3-(all-trans-polyprenyl)benzene-1,4-diol. Reaction R09737.
(8) 5-Methoxy-2-methyl-3-(all-trans-polyprenyl)benzene-1,4-diol <=> 3-Demethylubiquinol. Reaction R12067.
(9) 3-Demethylubiquinol <=> Ubiquinol. S-Adenosyl-L-methionine + 3-Demethylubiquinol <=> S-Adenosyl-L-homocysteine + Ubiquinol (R12657, EC 2.1.1.64). Catalysed by 2-polyprenyl-6-hydroxyphenyl methylase / 3-demethylubiquinone-9 3-methyltransferase: ubiG.

Shikimate pathway, phosphoenolpyruvate + erythrose-4P => chorismate (module M00022, complete in this genome)
(1) Phosphoenolpyruvate + D-Erythrose 4-phosphate <=> 2-Dehydro-3-deoxy-D-arabino-heptonate 7-phosphate. Phosphoenolpyruvate + D-Erythrose 4-phosphate + H2O <=> 2-Dehydro-3-deoxy-D-arabino-heptonate 7-phosphate + Orthophosphate (R01826, EC 2.5.1.54). Catalysed by 3-deoxy-7-phosphoheptulonate synthase: ACPFMA_07850.
(2) 2-Dehydro-3-deoxy-D-arabino-heptonate 7-phosphate <=> 3-Dehydroquinate. Reaction R03083.
(3) 3-Dehydroquinate <=> 3-Dehydroshikimate. 3-Dehydroquinate <=> 3-Dehydroshikimate + H2O (R03084, EC 4.2.1.10). Catalysed by 3-dehydroquinate dehydratase II: aroQ (ACPFMA_18105), aroQ (ACPFMA_25675).
(4) 3-Dehydroshikimate <=> Shikimate. Reaction R02413.
(5) Shikimate <=> Shikimate 3-phosphate. ATP + Shikimate <=> ADP + Shikimate 3-phosphate (R02412, EC 2.7.1.71). Catalysed by shikimate kinase: aroK (ACPFMA_01585).
(6) Shikimate 3-phosphate <=> 5-O-(1-Carboxyvinyl)-3-phosphoshikimate. Reaction R03460.
(7) 5-O-(1-Carboxyvinyl)-3-phosphoshikimate <=> Chorismate. 5-O-(1-Carboxyvinyl)-3-phosphoshikimate <=> Chorismate + Orthophosphate (R01714, EC 4.2.3.5). Catalysed by chorismate synthase: aroC (ACPFMA_07680).

Leucine biosynthesis, 2-oxoisovalerate => 2-oxoisocaproate (module M00432, complete in this genome)
(1) 3-Methyl-2-oxobutanoic acid + Acetyl-CoA <=> alpha-Isopropylmalate. alpha-Isopropylmalate + CoA <=> Acetyl-CoA + 3-Methyl-2-oxobutanoic acid + H2O (R01213, EC 2.3.3.13). Catalysed by 2-isopropylmalate synthase: leuA (ACPFMA_23340).
(2) alpha-Isopropylmalate <=> (2R,3S)-3-Isopropylmalate. alpha-Isopropylmalate <=> 2-Isopropylmaleate + H2O (R03968, EC 4.2.1.33). Catalysed by 3-isopropylmalate/(R)-2-methylmalate dehydratase large subunit: leuC (ACPFMA_08200), leuC (ACPFMA_17780); 3-isopropylmalate/(R)-2-methylmalate dehydratase small subunit: leuD (ACPFMA_08205), leuD (ACPFMA_17775). Then: (2R,3S)-3-Isopropylmalate <=> 2-Isopropylmaleate + H2O (R04001, EC 4.2.1.33). Catalysed by 3-isopropylmalate/(R)-2-methylmalate dehydratase large subunit: leuC; 3-isopropylmalate/(R)-2-methylmalate dehydratase small subunit: leuD.
(3) (2R,3S)-3-Isopropylmalate => 4-Methyl-2-oxopentanoate. (2R,3S)-3-Isopropylmalate + NAD+ <=> (2S)-2-Isopropyl-3-oxosuccinate + NADH + H+ (R04426, EC 1.1.1.85). Catalysed by 3-isopropylmalate dehydrogenase: leuB (ACPFMA_08215). Then: 4-Methyl-2-oxopentanoate + CO2 <=> (2S)-2-Isopropyl-3-oxosuccinate (R01652). Non-enzymatic.

Tryptophan biosynthesis, chorismate => tryptophan (module M00023, complete in this genome)
(1) Chorismate <=> Anthranilate. Chorismate + Ammonia <=> Anthranilate + Pyruvate + H2O (R00985, EC 4.1.3.27). Catalysed by anthranilate synthase component I: trpE (ACPFMA_02685). Alternatively: Chorismate + L-Glutamine <=> Anthranilate + Pyruvate + L-Glutamate (R00986, EC 4.1.3.27). Catalysed by anthranilate synthase component I: trpE.
(2) Anthranilate <=> N-(5-Phospho-D-ribosyl)anthranilate. Reaction R01073.
(3) N-(5-Phospho-D-ribosyl)anthranilate <=> 1-(2-Carboxyphenylamino)-1-deoxy-D-ribulose 5-phosphate. Reaction R03509.
(4) 1-(2-Carboxyphenylamino)-1-deoxy-D-ribulose 5-phosphate <=> Indoleglycerol phosphate. Reaction R03508.
(5) Indoleglycerol phosphate <=> L-Tryptophan. L-Serine + Indoleglycerol phosphate <=> L-Tryptophan + D-Glyceraldehyde 3-phosphate + H2O (R02722, EC 4.2.1.20). Catalysed by tryptophan synthase alpha chain: trpA (ACPFMA_00150).

Phenylalanine biosynthesis, chorismate => phenylpyruvate => phenylalanine (module M00024, complete in this genome)
(1) Chorismate <=> Prephenate (R01715, EC 5.4.99.5). Catalysed by chorismate mutase / prephenate dehydratase: pheA (ACPFMA_07440).
(2) Prephenate <=> Phenylpyruvate. Prephenate <=> Phenylpyruvate + H2O + CO2 (R01373, EC 4.2.1.51). Catalysed by chorismate mutase / prephenate dehydratase: pheA.
(3) Phenylpyruvate <=> L-Phenylalanine. L-Phenylalanine + 2-Oxoglutarate <=> Phenylpyruvate + L-Glutamate (R00694, EC 2.6.1.57, 2.6.1.9). Catalysed by histidinol-phosphate aminotransferase: hisC; aromatic-amino-acid transaminase: ACPFMA_08115.

Lysine biosynthesis, DAP aminotransferase pathway, aspartate => lysine (module M00527, partly present)
(1) L-Aspartate <=> 4-Phospho-L-aspartate. Reaction R00480.
(2) 4-Phospho-L-aspartate <=> L-Aspartate 4-semialdehyde. L-Aspartate 4-semialdehyde + Orthophosphate + NADP+ <=> 4-Phospho-L-aspartate + NADPH + H+ (R02291, EC 1.2.1.11). Catalysed by aspartate-semialdehyde dehydrogenase: asd (ACPFMA_08220).
(3) L-Aspartate 4-semialdehyde <=> (2S,4S)-4-Hydroxy-2,3,4,5-tetrahydrodipicolinate. L-Aspartate 4-semialdehyde + Pyruvate <=> (2S,4S)-4-Hydroxy-2,3,4,5-tetrahydrodipicolinate + H2O (R10147, EC 4.3.3.7). Catalysed by 4-hydroxy-tetrahydrodipicolinate synthase: dapA (ACPFMA_14195).
(4) (2S,4S)-4-Hydroxy-2,3,4,5-tetrahydrodipicolinate <=> 2,3,4,5-Tetrahydrodipicolinate. 2,3,4,5-Tetrahydrodipicolinate + NAD+ + H2O <=> (2S,4S)-4-Hydroxy-2,3,4,5-tetrahydrodipicolinate + NADH + H+ (R04198, EC 1.17.1.8). Catalysed by 4-hydroxy-tetrahydrodipicolinate reductase: dapB (ACPFMA_04035). Alternatively: 2,3,4,5-Tetrahydrodipicolinate + NADP+ + H2O <=> (2S,4S)-4-Hydroxy-2,3,4,5-tetrahydrodipicolinate + NADPH + H+ (R04199, EC 1.17.1.8). Catalysed by 4-hydroxy-tetrahydrodipicolinate reductase: dapB.
(5) 2,3,4,5-Tetrahydrodipicolinate <=> LL-2,6-Diaminoheptanedioate. Reaction R07613.
(6) LL-2,6-Diaminoheptanedioate <=> meso-2,6-Diaminoheptanedioate (R02735, EC 5.1.1.7). Catalysed by diaminopimelate epimerase: dapF (ACPFMA_00785), dapF (ACPFMA_19335).
(7) meso-2,6-Diaminoheptanedioate <=> L-Lysine. meso-2,6-Diaminoheptanedioate <=> L-Lysine + CO2 (R00451, EC 4.1.1.20). Catalysed by diaminopimelate decarboxylase: lysA (ACPFMA_00790), lysA (ACPFMA_09100).

C5 isoprenoid biosynthesis, non-mevalonate pathway (module M00096, partly present)
(1) D-Glyceraldehyde 3-phosphate + Pyruvate <=> 1-Deoxy-D-xylulose 5-phosphate. Pyruvate + D-Glyceraldehyde 3-phosphate <=> 1-Deoxy-D-xylulose 5-phosphate + CO2 (R05636, EC 2.2.1.7). Catalysed by 1-deoxy-D-xylulose-5-phosphate synthase: dxs (ACPFMA_03300).
(2) 1-Deoxy-D-xylulose 5-phosphate <=> 2-C-Methyl-D-erythritol 4-phosphate. 2-C-Methyl-D-erythritol 4-phosphate + NADP+ <=> 1-Deoxy-D-xylulose 5-phosphate + NADPH + H+ (R05688, EC 1.1.1.267). Catalysed by 1-deoxy-D-xylulose-5-phosphate reductoisomerase: ispC (ACPFMA_22640).
(3) 2-C-Methyl-D-erythritol 4-phosphate <=> 4-(Cytidine 5'-diphospho)-2-C-methyl-D-erythritol. Reaction R05633.
(4) 4-(Cytidine 5'-diphospho)-2-C-methyl-D-erythritol <=> 2-Phospho-4-(cytidine 5'-diphospho)-2-C-methyl-D-erythritol. 4-(Cytidine 5'-diphospho)-2-C-methyl-D-erythritol + ATP <=> 2-Phospho-4-(cytidine 5'-diphospho)-2-C-methyl-D-erythritol + ADP (R05634, EC 2.7.1.148). Catalysed by 4-diphosphocytidyl-2-C-methyl-D-erythritol kinase: ispE (ACPFMA_24790).
(5) 2-Phospho-4-(cytidine 5'-diphospho)-2-C-methyl-D-erythritol <=> 2-C-Methyl-D-erythritol 2,4-cyclodiphosphate. 2-Phospho-4-(cytidine 5'-diphospho)-2-C-methyl-D-erythritol <=> 2-C-Methyl-D-erythritol 2,4-cyclodiphosphate + CMP (R05637, EC 4.6.1.12). Catalysed by 2-C-methyl-D-erythritol 2,4-cyclodiphosphate synthase: ispF (ACPFMA_22540).
(6) 2-C-Methyl-D-erythritol 2,4-cyclodiphosphate <=> 1-Hydroxy-2-methyl-2-butenyl 4-diphosphate. 2-C-Methyl-D-erythritol 2,4-cyclodiphosphate + 2 Reduced ferredoxin <=> 1-Hydroxy-2-methyl-2-butenyl 4-diphosphate + H2O + 2 Oxidized ferredoxin (R08689, EC 1.17.7.1). Catalysed by (E)-4-hydroxy-3-methylbut-2-enyl-diphosphate synthase: ispG (ACPFMA_23970). Alternatively: 1-Hydroxy-2-methyl-2-butenyl 4-diphosphate + H2O + Oxidized flavodoxin <=> 2-C-Methyl-D-erythritol 2,4-cyclodiphosphate + Reduced flavodoxin (R10859, EC 1.17.7.3). Catalysed by (E)-4-hydroxy-3-methylbut-2-enyl-diphosphate synthase: ispG.
(7) 1-Hydroxy-2-methyl-2-butenyl 4-diphosphate <=> Isopentenyl diphosphate. Reaction R05884.
(8) Isopentenyl diphosphate <=> Dimethylallyl diphosphate. Reaction R01123.

Siroheme biosynthesis, glutamyl-tRNA => siroheme (module M00846, partly present)
(1) L-Glutamyl-tRNA(Glu) <=> (S)-4-Amino-5-oxopentanoate. Reaction R04109 (hemA), as in step 2 of module M00121.
(2) (S)-4-Amino-5-oxopentanoate <=> 5-Aminolevulinate. Reaction R02272.
(3) 5-Aminolevulinate <=> Porphobilinogen. Reaction R00036 (hemB), as in step 4 of module M00121.
(4) Porphobilinogen <=> Hydroxymethylbilane. Reaction R00084 (hemC), as in step 5 of module M00121.
(5) Hydroxymethylbilane <=> Uroporphyrinogen III. Reaction R03165.
(6) Uroporphyrinogen III <=> Precorrin 2. 2 S-Adenosyl-L-methionine + Uroporphyrinogen III <=> 2 S-Adenosyl-L-homocysteine + Precorrin 2 (R03194, EC 2.1.1.107). Catalysed by uroporphyrin-III C-methyltransferase / precorrin-2 dehydrogenase / sirohydrochlorin ferrochelatase: cysG (ACPFMA_10345).
(7) Precorrin 2 <=> Sirohydrochlorin. Precorrin 2 + NAD+ <=> Sirohydrochlorin + NADH + H+ (R03947, EC 1.3.1.76). Catalysed by uroporphyrin-III C-methyltransferase / precorrin-2 dehydrogenase / sirohydrochlorin ferrochelatase: cysG.
(8) Sirohydrochlorin <=> Siroheme. Siroheme + 2 H+ <=> Fe2+ + Sirohydrochlorin (R02864, EC 4.99.1.4). Catalysed by uroporphyrin-III C-methyltransferase / precorrin-2 dehydrogenase / sirohydrochlorin ferrochelatase: cysG.

Glyoxylate cycle (module M00012, partly present)
(1) Acetyl-CoA + Oxaloacetate <=> Citrate. Citrate + CoA <=> Acetyl-CoA + H2O + Oxaloacetate (R00351, EC 2.3.3.1, 2.3.3.5). Catalysed by citrate synthase: gltA (ACPFMA_19065); 2-methylcitrate synthase: prpC (ACPFMA_09325).
(2) Citrate <=> cis-Aconitate. Citrate <=> cis-Aconitate + H2O (R01325, EC 4.2.1.3). Catalysed by aconitate hydratase 2 / 2-methylisocitrate dehydratase: acnB (ACPFMA_09340); aconitate hydratase A / 2-methylisocitrate dehydratase: acnA (ACPFMA_08745), acnA (ACPFMA_10830).
(3) cis-Aconitate <=> Isocitrate. Isocitrate <=> cis-Aconitate + H2O (R01900, EC 4.2.1.3). Catalysed by aconitate hydratase 2 / 2-methylisocitrate dehydratase: acnB; aconitate hydratase A / 2-methylisocitrate dehydratase: acnA.
(4) Isocitrate <=> Glyoxylate. Isocitrate <=> Succinate + Glyoxylate (R00479, EC 4.1.3.1). Catalysed by isocitrate/methylisocitrate lyase: aceA (ACPFMA_10240).
(5) Acetyl-CoA + Glyoxylate => (S)-Malate. Reaction R00472 or R00473 then R10612.
(6) (S)-Malate <=> Oxaloacetate. Reaction R00342.

C10-C20 isoprenoid biosynthesis, bacteria (module M00364, partly present)
(1) Dimethylallyl diphosphate + Isopentenyl diphosphate <=> Geranyl diphosphate. Dimethylallyl diphosphate + Isopentenyl diphosphate <=> Diphosphate + Geranyl diphosphate (R01658, EC 2.5.1.1). Catalysed by geranylgeranyl diphosphate synthase, type II: ispA (ACPFMA_03305).
(2) Geranyl diphosphate + Isopentenyl diphosphate <=> trans,trans-Farnesyl diphosphate. Geranyl diphosphate + Isopentenyl diphosphate <=> Diphosphate + trans,trans-Farnesyl diphosphate (R02003, EC 2.5.1.10). Catalysed by geranylgeranyl diphosphate synthase, type II: ispA.
(3) trans,trans-Farnesyl diphosphate + Isopentenyl diphosphate <=> Geranylgeranyl diphosphate. trans,trans-Farnesyl diphosphate + Isopentenyl diphosphate <=> Diphosphate + Geranylgeranyl diphosphate (R02061, EC 2.5.1.29). Catalysed by geranylgeranyl diphosphate synthase, type II: ispA.

Threonine biosynthesis, aspartate => homoserine => threonine (module M00018, partly present)
(1) L-Aspartate <=> 4-Phospho-L-aspartate. Reaction R00480.
(2) 4-Phospho-L-aspartate <=> L-Aspartate 4-semialdehyde. Reaction R02291 (asd), as in step 2 of module M00527.
(3) L-Aspartate 4-semialdehyde <=> L-Homoserine. Reaction R01773 or R01775.
(4) L-Homoserine <=> O-Phospho-L-homoserine. ATP + L-Homoserine <=> ADP + O-Phospho-L-homoserine (R01771, EC 2.7.1.39). Catalysed by phosphoserine / homoserine phosphotransferase: thrH (ACPFMA_09290).
(5) O-Phospho-L-homoserine <=> L-Threonine. O-Phospho-L-homoserine + H2O <=> L-Threonine + Orthophosphate (R01466, EC 4.2.3.1). Catalysed by threonine synthase: thrC (ACPFMA_23065).

Trehalose biosynthesis, D-glucose-1P => trehalose (module M00565, partly present)
(1) D-Glucose 1-phosphate <=> ADP-glucose. Reaction R00948.
(2) ADP-glucose <=> Amylose. ADP-glucose + Amylose <=> ADP + Amylose (R02421, EC 2.4.1.21). Catalysed by starch synthase: glgA (ACPFMA_15765).
(3) Amylose <=> Starch. Reaction R02110.
(4) Starch <=> Maltodextrin. Starch + n H2O <=> (n+1) Maltodextrin (R11261, EC 3.2.1.68). Catalysed by isoamylase: glgX (ACPFMA_15790).
(5) Maltodextrin <=> 1-alpha-D-[(1->4)-alpha-D-Glucosyl](n-1)-alpha-D-glucopyranoside. Reaction R01824.
(6) 1-alpha-D-[(1->4)-alpha-D-Glucosyl](n-1)-alpha-D-glucopyranoside <=> alpha,alpha-Trehalose. 1-alpha-D-[(1->4)-alpha-D-Glucosyl](n-1)-alpha-D-glucopyranoside + H2O <=> alpha,alpha-Trehalose + Maltodextrin (R11256, EC 3.2.1.141). Catalysed by maltooligosyltrehalose trehalohydrolase: treZ (ACPFMA_15770).

Ornithine-ammonia cycle (module M00978, partly present)
(1) Ammonia <=> L-Glutamine. Reaction R00253.
(2) L-Glutamine <=> Carbamoyl phosphate. 2 ATP + L-Glutamine + HCO3- + H2O <=> 2 ADP + Orthophosphate + L-Glutamate + Carbamoyl phosphate (R00575, EC 6.3.5.5). Catalysed by carbamoyl-phosphate synthase large subunit: carB (ACPFMA_04045); carbamoyl-phosphate synthase small subunit: carA (ACPFMA_04040).
(3) Carbamoyl phosphate <=> L-Citrulline. Carbamoyl phosphate + L-Ornithine <=> Orthophosphate + L-Citrulline (R01398, EC 2.1.3.3). Catalysed by ornithine carbamoyltransferase: argF (ACPFMA_06290), ACPFMA_23460.
(4) L-Citrulline <=> N-(L-Arginino)succinate. Reaction R01954.
(5) N-(L-Arginino)succinate <=> L-Arginine. N-(L-Arginino)succinate <=> Fumarate + L-Arginine (R01086, EC 4.3.2.1). Catalysed by argininosuccinate lyase: argH (ACPFMA_00835).
(6) L-Arginine <=> CO2 + Ammonia. Reaction R13308.

Further reactions
* 3-Oxo-OPC8-CoA <=> OPC6-CoA. OPC6-CoA + Acetyl-CoA <=> CoA + 3-Oxo-OPC8-CoA (R07891, EC 2.3.1.16). Catalysed by acetyl-CoA acyltransferase: ACPFMA_12000.
* 3-Oxo-OPC6-CoA <=> OPC4-CoA. OPC4-CoA + Acetyl-CoA <=> CoA + 3-Oxo-OPC6-CoA (R07895, EC 2.3.1.16). Catalysed by acetyl-CoA acyltransferase: ACPFMA_12000.
* 3-Oxo-OPC4-CoA <=> (+)-7-Isojasmonic acid CoA. (+)-7-Isojasmonic acid CoA + Acetyl-CoA <=> CoA + 3-Oxo-OPC4-CoA (R07899, EC 2.3.1.16). Catalysed by acetyl-CoA acyltransferase: ACPFMA_12000.
* Acetyl-CoA <=> Acetoacetyl-CoA. 2 Acetyl-CoA <=> CoA + Acetoacetyl-CoA (R00238, EC 2.3.1.16, 2.3.1.9). Catalysed by acetyl-CoA C-acetyltransferase: ACPFMA_16115; acetyl-CoA acyltransferase: ACPFMA_12000.
* trans-Anhydromevalonate 5-phosphate <=> Isopentenyl phosphate. trans-Anhydromevalonate 5-phosphate <=> Isopentenyl phosphate + CO2 (R12895, EC 4.1.1.126). Catalysed by flavin prenyltransferase: ubiX.
* Glycolate + Oxygen <=> Glyoxylate + Hydrogen peroxide (R00475, EC 1.1.3.15). Catalysed by glycolate dehydrogenase FAD-linked subunit: glcD (ACPFMA_17515); glycolate dehydrogenase FAD-binding subunit: glcE (ACPFMA_17520); glycolate dehydrogenase iron-sulfur subunit: glcF (ACPFMA_17525).
* Hydroxypyruvate <=> D-Glycerate. D-Glycerate + NAD+ <=> Hydroxypyruvate + NADH + H+ (R01388, EC 1.1.1.29). Catalysed by glycerate dehydrogenase: ACPFMA_24600.
* Glycine <=> Ammonia. Glycine + Tetrahydrofolate + NAD+ <=> 5,10-Methylenetetrahydrofolate + Ammonia + CO2 + NADH + H+ (R01221, EC 1.4.1.27). Catalysed by glycine cleavage system P protein (glycine dehydrogenase): gcvP (ACPFMA_01085), gcvP (ACPFMA_23485); dihydrolipoyl dehydrogenase: lpdA (ACPFMA_19030), lpdA (ACPFMA_20045), lpdA (ACPFMA_28495); glycine cleavage system T protein (aminomethyltransferase): gcvT (ACPFMA_01075), gcvT (ACPFMA_23495); glycine cleavage system H protein: gcvH (ACPFMA_01080), gcvH (ACPFMA_23480).
* GTP <=> 2,5-Diamino-6-(5-phospho-D-ribosylamino)pyrimidin-4(3H)-one. GTP + 4 H2O <=> Formate + 2,5-Diamino-6-(5-phospho-D-ribosylamino)pyrimidin-4(3H)-one + 2 Orthophosphate (R00425, EC 3.5.4.25). Catalysed by GTP cyclohydrolase II: ribA (ACPFMA_03290); 3,4-dihydroxy 2-butanone 4-phosphate synthase / GTP cyclohydrolase II: ribBA (ACPFMA_03260), ribBA (ACPFMA_16385).
* 2,5-Diamino-6-(5-phospho-D-ribosylamino)pyrimidin-4(3H)-one <=> 5-Amino-6-(5'-phosphoribosylamino)uracil. 2,5-Diamino-6-(5-phospho-D-ribosylamino)pyrimidin-4(3H)-one + H2O <=> 5-Amino-6-(5'-phosphoribosylamino)uracil + Ammonia (R03459, EC 3.5.4.26). Catalysed by diaminohydroxyphosphoribosylaminopyrimidine deaminase / 5-amino-6-(5-phosphoribosylamino)uracil reductase: ribD (ACPFMA_03250).
* 5-Amino-6-(5'-phosphoribosylamino)uracil <=> 5-Amino-6-(5'-phospho-D-ribitylamino)uracil. 5-Amino-6-(5'-phospho-D-ribitylamino)uracil + NADP+ <=> 5-Amino-6-(5'-phosphoribosylamino)uracil + NADPH + H+ (R03458, EC 1.1.1.193). Catalysed by diaminohydroxyphosphoribosylaminopyrimidine deaminase / 5-amino-6-(5-phosphoribosylamino)uracil reductase: ribD.
* D-Ribulose 5-phosphate <=> L-3,4-Dihydroxybutan-2-one 4-phosphate. D-Ribulose 5-phosphate <=> L-3,4-Dihydroxybutan-2-one 4-phosphate + Formate (R07281, EC 4.1.99.12). Catalysed by 3,4-dihydroxy 2-butanone 4-phosphate synthase / GTP cyclohydrolase II: ribBA.
* D-Fructose 6-phosphate <=> D-Mannose 6-phosphate. D-Mannose 6-phosphate <=> D-Fructose 6-phosphate (R00772, EC 5.3.1.8). Catalysed by mannose-1-phosphate guanylyltransferase / mannose-6-phosphate isomerase: ACPFMA_05010.
* D-Mannose 1-phosphate <=> GDP-mannose. GTP + D-Mannose 1-phosphate <=> Diphosphate + GDP-mannose (R00885, EC 2.7.7.13). Catalysed by mannose-1-phosphate guanylyltransferase / mannose-6-phosphate isomerase: ACPFMA_05010.
